Fructose and mannose metabolism in Carnobacterium maltaromaticum
Subsystem of Carnobacterium_maltaromaticum_A35_bc79__testmultiplegenomes.RAST.fbamodel (TheMEMOLab/SalmonMicrobialGenomeAtlas_SMGA), a genome-scale metabolic model of Carnobacterium maltaromaticum. It holds 4 reactions and 12 genes.
The model file names no subsystems; reactions are grouped by the subsystem or pathway that their identifiers have in BiGG, VMH, KEGG or MetaCyc, so a group may be only a fragment of its pathway.

- D-fructose-1-phosphate <=> Glycerone-phosphate + D-Glyceraldehyde in the cytosol_0. D-Fructose 1-phosphate D-glyceraldehyde-3-phosphate-lyase (EC 4.1.2.13), encoded by Carnobacterium_maltaromaticum_A35_bc79__testmultiplegenomes.RAST.CDS.215 or Carnobacterium_maltaromaticum_A35_bc79__testmultiplegenomes.RAST.CDS.214.
- L-Sorbose + Protein N-pros-phosphohistidine <=> L-Sorbose 1P + Protein histidine in the cytosol_0. Protein-N(pai)-phosphohistidine:sugar N(pai)-phosphotransferase (EC 2.7.1.69), encoded by Carnobacterium_maltaromaticum_A35_bc79__testmultiplegenomes.RAST.CDS.1203 or Carnobacterium_maltaromaticum_A35_bc79__testmultiplegenomes.RAST.CDS.136 or Carnobacterium_maltaromaticum_A35_bc79__testmultiplegenomes.RAST.CDS.4320 or Carnobacterium_maltaromaticum_A35_bc79__testmultiplegenomes.RAST.CDS.1202.
- ATP + D-fructose-1-phosphate => ADP + H+ + D-fructose-1,6-bisphosphate in the cytosol_0. ATP:D-fructose-1-phosphate 6-phosphotransferase (EC 2.7.1.56), encoded by (Carnobacterium_maltaromaticum_A35_bc79__testmultiplegenomes.RAST.CDS.2349 or Carnobacterium_maltaromaticum_A35_bc79__testmultiplegenomes.RAST.CDS.142) and (Carnobacterium_maltaromaticum_A35_bc79__testmultiplegenomes.RAST.CDS.142 or Carnobacterium_maltaromaticum_A35_bc79__testmultiplegenomes.RAST.CDS.2829).
- D-mannose-6-phosphate <=> D-Mannose1-phosphate in the cytosol_0. D-Mannose 6-phosphate 1,6-phosphomutase (EC 5.4.2.8), encoded by Carnobacterium_maltaromaticum_A35_bc79__testmultiplegenomes.RAST.CDS.3098 or Carnobacterium_maltaromaticum_A35_bc79__testmultiplegenomes.RAST.CDS.1330 or Carnobacterium_maltaromaticum_A35_bc79__testmultiplegenomes.RAST.CDS.1329.